One subsystem of 1496.2546.PATRIC.KEGGprot.bhi (csbl/cdifficile_diet_interactions), a genome-scale metabolic model of an organism or community that the file does not name: 28 reactions and 65 genes.
The model file names no subsystems; reactions are grouped by the subsystem or pathway that their identifiers have in BiGG, VMH, KEGG or MetaCyc, so a group may be only a fragment of its pathway.
Gene identifiers with a prefix, such as cdc:CD196_0669, appear to be sequence matches in KEGG and can belong to other species.

1. Enzyme N6-(Dihydrolipoyl)Lysine:Nad+ Oxidoreductase; Dihydrolipoyl Dehydrogenase, EC 1.8.1.4
   Dihydrolipoamide-E + NAD ⇌ Enzyme N6-(lipoyl)lysine + NADH + H+  (cytosol)
   Genes: cdc:CD196_0669 or cdc:CD196_0040

2. pyruvate synthase, EC 1.2.7.-, 1.2.7.1
   2 Oxidizedferredoxin + CoA + Pyruvate ⇌ 2 Reducedferredoxin + CO2 + Acetyl-CoA + H+  (cytosol)
   Genes: pdc:CDIF630_02671 or pfu:PF1771 or cdf:CD630_01170 or pdc:CDIF630_02670 or cdf:CD630_26820 or pdc:CDIF630_02431 or cdf:CD630_21980 or cdf:CD630_01160

3. DIHYDLIPACETRANS-RXN, EC 2.3.1.12
   Acetyl-CoA + Dihydrolipoamide ⇌ S-Acetyldihydrolipoamide + CoA  (cytosol)
   Genes: cdc:CD196_0039

4. Acetate--Coa Ligase (Adp-Forming), EC 6.2.1.13
   ATP + CoA + Acetate ⇌ ADP + Phosphate + Acetyl-CoA  (cytosol)
   Genes: tgg:A3K92_07265

5. ATP:alpha-D-glucose 6-phosphotransferase, EC 2.7.1.1, 2.7.1.2
   ALPHA-D-GLUCOSE + ATP ⇌ 6-O-phosphonato-alpha-D-glucopyranose + ADP + H+  (cytosol)
   Genes: myl:C3E77_01360 or pnr:AT302_01195 or vil:CFK37_10350 or plw:D5F53_09795 or masw:AM586_23275 or mfla:GO485_10425 or aqt:FN924_15425 or cdc:CD196_2305 or bce:BC0441 or upv:EJN92_03410

6. Protein-N(pai)-phosphohistidine:sugar N(pai)-phosphotransferase, EC 2.7.1.69
   Protein N-pros-phosphohistidine + ALPHA-D-GLUCOSE ⇌ Protein histidine + 6-O-phosphonato-alpha-D-glucopyranose  (cytosol)
   Genes: cdf:CD630_25100 or cdc:CD196_1199 or cdc:CD196_2357 or cdc:CD196_2815 or cdf:CD630_30300 or cdc:CD196_2894 or vta:B1055 or cdc:CD196_2845 or cdf:CD630_26670

7. Protein-N(pai)-phosphohistidine:sugar N(pai)-phosphotransferase, EC 2.7.1.69
   Salicin + Protein N-pros-phosphohistidine ⇌ Salicin-6P + Protein histidine  (cytosol)
   Genes: cdc:CD196_2357 or cdc:CD196_2815 or sod:Sant_P0089 or cdc:CD196_2894 or cdc:CD196_2845

8. Salicin 6-phosphate glucohydrolase, EC 3.2.1.86
   Salicin-6P + H2O ⇌ Saligenin + beta-D-Glucose 6-phosphate  (cytosol)
   Genes: cdc:CD196_0767 or cdc:CD196_2921 or cdc:CD196_2927 or cdc:CD196_2731 or cdc:CD196_2907 or cdc:CD196_2871 or cdc:CD196_0374 or cdc:CD196_2887

9. Glucokinase, EC 2.7.1.1, 2.7.1.2
   beta-D-Glucose + ATP ⇌ beta-D-Glucose 6-phosphate + ADP + H+  (cytosol)
   Genes: myl:C3E77_01360 or pnr:AT302_01195 or vil:CFK37_10350 or plw:D5F53_09795 or masw:AM586_23275 or mfla:GO485_10425 or aqt:FN924_15425 or cdc:CD196_2305 or bce:BC0441 or upv:EJN92_03410

10. Arbutin 6-phosphate glucohydrolase, EC 3.2.1.86
   Arbutin-6P + H2O ⇌ Quinol + beta-D-Glucose 6-phosphate  (cytosol)
   Genes: cdc:CD196_0767 or cdc:CD196_2921 or cdc:CD196_2927 or cdc:CD196_2731 or cdc:CD196_2907 or cdc:CD196_2871 or cdc:CD196_0374 or cdc:CD196_2887

11. Glucose-6-Phosphate Isomerase, EC 5.1.3.15, 5.3.1.9
   D-glucose-6-phosphate ⇌ beta-D-Glucose 6-phosphate  (cytosol)
   Genes: cdf:CD630_32850

12. Glucose-6-Phosphate Isomerase, EC 5.3.1.9
   beta-D-Glucose 6-phosphate ⇌ D-fructose-6-phosphate  (cytosol)
   Genes: cdf:CD630_32850

13. Protein-N(pai)-phosphohistidine:sugar N(pai)-phosphotransferase, EC 2.7.1.69
   Ursin + Protein N-pros-phosphohistidine ⇌ Arbutin-6P + Protein histidine  (cytosol)
   Genes: cdc:CD196_2357 or cdc:CD196_2815 or sod:Sant_P0089 or cdc:CD196_2894 or cdc:CD196_2845

14. RXN-6182, EC 5.3.1.9
   6-O-phosphonato-alpha-D-glucopyranose ⇌ 6-O-phosphonato-beta-D-fructofuranose  (cytosol)
   Genes: cdf:CD630_32850

15. 6-phosphofructokinase, EC 2.7.1.11
   ATP + 6-O-phosphonato-beta-D-fructofuranose ⇌ ADP + H+ + 1,6-di-O-phosphonato-beta-D-fructofuranose  (cytosol)
   Genes: cdf:CD630_31100 or pdc:CDIF630_03359 or cdf:CD630_33950

16. D-fructose 1,6-diphosphatase, EC 3.1.3.11
   H2O + 1,6-di-O-phosphonato-beta-D-fructofuranose ⇌ Phosphate + 6-O-phosphonato-beta-D-fructofuranose  (cytosol)
   Genes: cdc:CD196_1051

17. 1,6-Diphosphofructose aldolase, EC 4.1.2.13
   1,6-di-O-phosphonato-beta-D-fructofuranose ⇌ Glycerone-phosphate + Glyceraldehyde3-phosphate  (cytosol)
   Genes: cdc:CD196_2932 or cdc:CD196_0388

18. Triosephosphate Isomerase, EC 5.3.1.1
   Glyceraldehyde3-phosphate ⇌ Glycerone-phosphate  (cytosol)
   Genes: cdc:CD196_2982

19. 3-phosphoglyceraldehyde dehydrogenase, EC 1.2.1.12, 1.2.1.59
   NAD + Phosphate + Glyceraldehyde3-phosphate ⇌ 1,3-Bisphospho-D-glycerate + NADH + H+  (cytosol)
   Genes: cdf:CD630_31740 or cdc:CD196_1687

20. 3-PGK, EC 2.7.2.3
   ATP + 3-Phosphoglycerate ⇌ ADP + 1,3-Bisphospho-D-glycerate  (cytosol)
   Genes: cdc:CD196_2983 or dsd:GD606_04755

21. D-glyceraldehyde 3-phosphate:NADP+ oxidoreductase, EC 1.2.1.9
   H2O + NADP + Glyceraldehyde3-phosphate ⇌ NADPH + 2 H+ + 3-Phosphoglycerate  (cytosol)
   Genes: cdc:CD196_0524

22. Itp:Oxaloacetate Carboxy-Lyase (Adding Itp; Phosphoenolpyruvate-Forming), EC 4.1.1.32
   ITP + Oxaloacetate → Phosphoenolpyruvate + IDP + CO2  (cytosol)
   Genes: tbm:BK010_04020

23. Gtp:Oxaloacetate Carboxy-Lyase (Adding Gtp;Phosphoenolpyruvate-Forming), EC 4.1.1.32
   Oxaloacetate + GTP ⇌ GDP + CO2 + Phosphoenolpyruvate  (cytosol)
   Genes: tbm:BK010_04020

24. 14-3-2-protein, EC 4.2.1.11
   2-Phospho-D-glycerate ⇌ H2O + Phosphoenolpyruvate  (cytosol)
   Genes: cdc:CD196_2979

25. ALCOHOL-DEHYDROG-RXN, EC 1.1.1.1, 1.1.1.71
   Ethanol + NAD ⇌ NADH + H+ + Acetaldehyde  (cytosol)
   Genes: toc:Toce_0214 or cdc:CD196_2753 or pdc:CDIF630_03291 or cdc:CD196_0353 or pfu:PF0075

26. Aldehyde Dehydrogenase, Putative (Aldh), EC 1.2.1.3, 1.2.1.5
   H2O + NAD + Acetaldehyde ⇌ Acetate + NADH + 2 H+  (cytosol)
   Genes: cdc:CD196_2070

27. Phosphoglucomutase, EC 5.4.2.2, 5.4.2.5
   Glucose-1-phosphate ⇌ D-glucose-6-phosphate  (cytosol)
   Genes: cdc:CD196_1499 or salx:SALLE_v1c03860 or cdc:CD196_2621

28. Aldose 1-epimerase, EC 5.1.3.3
   D-Glucose ⇌ beta-D-Glucose  (cytosol)
   Genes: synp:Syn7502_02178

Subsystem: Glycolysis / Gluconeogenesis